AGORA2 Lactococcus lactis subsp cremoris SK11: Cholesterol metabolism
Organism: Lactococcus lactis subsp cremoris SK11
5 reactions and 5 genes.
Reactions are grouped by the subsystem they have in other AGORA2 strains.

1. Dimethylallyltranstransferase (DMATT), EC 2.5.1.1
   Dimethylallyl diphosphate + Isopentenyl diphosphate → Geranyl diphosphate + Diphosphate  (cytoplasm)
   Genes: LACR_RS04425 and unknown genes

2. Geranyltranstransferase (GRTT), EC 2.5.1.10
   Geranyl diphosphate + Isopentenyl diphosphate → Farnesyl diphosphate + Diphosphate  (cytoplasm)
   Genes: LACR_RS04425 and unknown genes

3. Farnesyltranstransferase (FRTT), EC 2.5.1.29
   Farnesyl diphosphate + Isopentenyl diphosphate → 2-trans,6-trans,10-trans-geranylgeranyl diphosphate(3-) + Diphosphate  (cytoplasm)
   Genes: LACR_RS07065 or LACR_RS00920 or LACR_RS07060

4. Farnesyltranstransferase (Trans, Trans, Cis-Geranylgeranyl Diphosphate-Generating) (FT), EC 2.5.1.-
   Farnesyl diphosphate + Isopentenyl diphosphate → Diphosphate + trans,trans,cis-Geranylgeranyl diphosphate  (cytoplasm)
   Genes: LACR_RS11780

5. (R)-Mevalonate:NADP+ Oxidoreductase (Coa Acylating) (r0488), EC 1.1.1.34
   CoA + (R)-mevalonate + 2 NADP+ ⇌ 2 H+ + Hydroxymethylglutaryl-CoA + 2 NADPH  (cytoplasm)